Aminobenzoate degradation - Burkholderia sp. CCGE1003
KEGG pathway bgf00627
Organism: Burkholderia sp. CCGE1003 (Prokaryotes > Bacteria > Betaproteobacteria > Burkholderia)
The steps and any description are KEGG's general ones. This genome's genes are matched to them by orthology.
Class: Metabolism > Xenobiotics biodegradation and metabolism

[Reactions]
  Anthranilate => Anthraniloyl-CoA. ATP + Anthranilate + CoA <=> AMP + Diphosphate + Anthraniloyl-CoA (R00982, EC 6.2.1.32). Catalysed by 2-aminobenzoate-CoA ligase: BC1003_4829.
  Anthraniloyl-CoA => 2-Amino-5-oxocyclohex-1-enecarbonyl-CoA. Anthraniloyl-CoA + Oxygen + 2 NADH + 2 H+ <=> 2-Amino-5-oxocyclohex-1-enecarbonyl-CoA + H2O + 2 NAD+ (R03998, EC 1.14.13.40). Catalysed by anthraniloyl-CoA monooxygenase: BC1003_4836.
  Anthraniloyl-CoA => 2-Amino-5-oxocyclohex-1-enecarbonyl-CoA. Anthraniloyl-CoA + Oxygen + 2 NADPH + 2 H+ <=> 2-Amino-5-oxocyclohex-1-enecarbonyl-CoA + H2O + 2 NADP+ (R03999, EC 1.14.13.40). Catalysed by anthraniloyl-CoA monooxygenase: BC1003_4836.
  Benzoyl phosphate => Benzoate. Benzoyl phosphate + H2O <=> Benzoate + Orthophosphate (R01421, EC 3.6.1.7). Catalysed by acylphosphatase: BC1003_4513.
  Benzoate => Benzoyl-CoA. ATP + Benzoate + CoA <=> AMP + Diphosphate + Benzoyl-CoA (R01422, EC 6.2.1.25). Catalysed by benzoate-CoA ligase: BC1003_1063.
  4-Hydroxy-3-methoxy-benzaldehyde => Vanillate. 4-Hydroxy-3-methoxy-benzaldehyde + NAD+ + H2O <=> Vanillate + NADH + H+ (R05699, EC 1.2.1.67). Catalysed by vanillin dehydrogenase: BC1003_5482.
  4-Hydroxybenzaldehyde => 4-Hydroxybenzoate. 4-Hydroxybenzaldehyde + NAD+ + H2O <=> 4-Hydroxybenzoate + NADH + H+ (R01293, EC 1.2.1.28). Catalysed by benzaldehyde dehydrogenase (NAD): BC1003_4248.
  (S)-4-Hydroxymandelate => 4-Hydroxyphenylglyoxylate. (S)-4-Hydroxymandelate + Acceptor <=> 4-Hydroxyphenylglyoxylate + Reduced acceptor (R04160, EC 1.1.99.31). Catalysed by (S)-mandelate dehydrogenase: BC1003_6041, BC1003_4245, BC1003_5931.
  4-Hydroxyphenylglyoxylate => 4-Hydroxybenzaldehyde. 4-Hydroxyphenylglyoxylate <=> 4-Hydroxybenzaldehyde + CO2 (R02672, EC 4.1.1.7). Catalysed by benzoylformate decarboxylase: BC1003_4249.
  (S)-Mandelate => alpha-Oxo-benzeneacetic acid. (S)-Mandelate + FMN <=> alpha-Oxo-benzeneacetic acid + Reduced FMN (R07664, EC 1.1.99.31). Catalysed by (S)-mandelate dehydrogenase: BC1003_6041, BC1003_4245, BC1003_5931.
  alpha-Oxo-benzeneacetic acid => Benzaldehyde. alpha-Oxo-benzeneacetic acid <=> Benzaldehyde + CO2 (R01764, EC 4.1.1.7). Catalysed by benzoylformate decarboxylase: BC1003_4249.
  Benzaldehyde => Benzoate. Benzaldehyde + NAD+ + H2O <=> Benzoate + NADH + H+ (R01419, EC 1.2.1.28). Catalysed by benzaldehyde dehydrogenase (NAD): BC1003_4248.
  Phenol => 4-Hydroxybenzoate. 4-Hydroxybenzoate <=> Phenol + CO2 (R01238, EC 4.1.1.61). Catalysed by flavin prenyltransferase: BC1003_3125, BC1003_5914.
  Crotonoyl-CoA => (S)-3-Hydroxybutanoyl-CoA. (S)-3-Hydroxybutanoyl-CoA <=> Crotonoyl-CoA + H2O (R03026, EC 4.2.1.17). Catalysed by enoyl-CoA hydratase: BC1003_3071.
  Benzonitrile => Benzoate. Benzonitrile + 2 H2O <=> Benzoate + Ammonia (R05591, EC 3.5.5.1). Catalysed by nitrilase: BC1003_4453, BC1003_5798.
  Benzamide => Benzoate. Benzamide + H2O <=> Benzoate + Ammonia (R05590, EC 3.5.1.4). Catalysed by amidase: BC1003_0145, BC1003_3887, BC1003_5246, BC1003_1717, BC1003_1721.
  2-Pyrone-4,6-dicarboxylate => (1E)-4-Oxobut-1-ene-1,2,4-tricarboxylate. 2-Pyrone-4,6-dicarboxylate + H2O <=> (1E)-4-Oxobut-1-ene-1,2,4-tricarboxylate (R04277, EC 3.1.1.57). Catalysed by 2-pyrone-4,6-dicarboxylate lactonase: BC1003_5360.
  5,5'-Dehydrodivanillate => 2,2',3-Trihydroxy-3'-methoxy-5,5'-dicarboxybiphenyl. 5,5'-Dehydrodivanillate + Oxygen + NADPH + H+ <=> 2,2',3-Trihydroxy-3'-methoxy-5,5'-dicarboxybiphenyl + NADP+ + H2O + Formaldehyde (R09275). Catalysed by 5,5'-dehydrodivanillate O-demethylase oxygenase subunit: BC1003_5007.
